De Novo Triacylglycerol Biosynthesis TG(22:0/22:4(7Z,10Z,13Z,16Z)/22:5(4Z,7Z,10Z,13Z,16Z)) (SMP0092285, PW093306)

Organism: Rattus norvegicus
Category: Metabolic
Propagated by homology from PW020786

Description
A triglyceride (TG, triacylglycerol, TAG, or triacylglyceride) is an ester derived from glycerol and three fatty acids. Triglycerides are the main constituents of body fat in humans and other animals, as well as vegetable fat. They are also present in the blood to enable the bidirectional transference of adipose fat and blood glucose from the liver, and are a major component of human skin oils (Wikipedia). De novo biosynthesis of triglycerides is also known as the phosphatidic acid pathway, and it is mainly associated with the liver and adipose tissue. All membrane-localized enzymes are coloured dark green in the image. First, dihydroxyacetone phosphate (or glycerone phosphate) from glycolysis is used by the cytosolic enzyme glycerol-3-phosphate dehydrogenase [NAD(+)] to synthesize sn-glycerol 3-phosphate. Second, the mitochondrial outer membrane enzyme glycerol-3-phosphate acyltransferase esterifies an acyl-group to the sn-1 position of sn-glycerol 3-phosphate to form 1-acyl-sn-glycerol 3-phosphate (lysophosphatidic acid or LPA). The next three steps are localized to the endoplasmic reticulum membrane. The enzyme 1-acyl-sn-glycerol-3-phosphate acyltransferase converts LPA into phosphatidic acid (1,2-diacyl-sn-glycerol 3-phosphate) by esterifying an acyl-group to the sn-2 position of the glycerol backbone. Next, magnesium-dependent phosphatidate phosphatase catalyzes the conversion of phosphatidic acid into diacylglycerol. Last, the enzyme diacylglycerol O-acyltransferase synthesizes triacylglycerol from diacylglycerol and a fatty acyl-CoA.

Reactions and transport
1. NADH + Dihydroxyacetone phosphate + Hydrogen Ion => NAD + Glycerol 3-phosphate; enzyme: Glycerol-3-phosphate dehydrogenase [NAD(+)], cytoplasmic (Gpd1l)
2. Docosanoyl-CoA + Glycerol 3-phosphate => Coenzyme A + LPA(22:0/0:0); enzyme: Glycerol-3-phosphate acyltransferase 2, mitochondrial (Gpat2)
3. Transport: LPA(22:0/0:0) [Mitochondrial Outer Membrane] => LPA(22:0/0:0) [Endoplasmic Reticulum Membrane]
4. LPA(22:0/0:0) + Adrenoyl-CoA => Coenzyme A + PA(22:0/22:4(7Z,10Z,13Z,16Z)); enzyme: 1-acylglycerol-3-phosphate O-acyltransferase 1
5. Water + PA(22:0/22:4(7Z,10Z,13Z,16Z)) => DG(22:0/22:4(7Z,10Z,13Z,16Z)/0:0) + Phosphate; enzyme: Lipin 2
6. DG(22:0/22:4(7Z,10Z,13Z,16Z)/0:0) + Osbondoyl-CoA => Coenzyme A + TG(22:0/22:4(7Z,10Z,13Z,16Z)/22:5(4Z,7Z,10Z,13Z,16Z)); enzyme: Diacylglycerol O-acyltransferase (Dgat1)

Linked pathways
Glycolysis via Dihydroxyacetone phosphate

Proteins
Glycerol-3-phosphate dehydrogenase [NAD(+)] (Gpd1l, D3ZAP9); Glycerol-3-phosphate acyltransferase 2, mitochondrial (Gpat2, D3ZI76); 1-acylglycerol-3-phosphate O-acyltransferase 1; Lipin 2; Diacylglycerol O-acyltransferase 1 (Dgat1, Q9ERM3)

Metabolites
Adrenoyl-CoA; Coenzyme A; DG(22:0/22:4(7Z,10Z,13Z,16Z)/0:0); Dihydroxyacetone phosphate; Docosanoyl-CoA; Glycerol 3-phosphate; Hydrogen Ion; LPA(22:0/0:0); NAD; NADH; Osbondoyl-CoA; PA(22:0/22:4(7Z,10Z,13Z,16Z)); Phosphate; TG(22:0/22:4(7Z,10Z,13Z,16Z)/22:5(4Z,7Z,10Z,13Z,16Z)); Water